Organism: Homo sapiens
Category: Drug Action

Pathway: Mifamurtide Drug Metabolism Action Pathway (SMP0144993, PW146661)